# Polyketide sugar unit biosynthesis - Rhodococcus sp. WB1
KEGG pathway rhow00523
Organism: Rhodococcus sp. WB1 (Prokaryotes > Bacteria > Actinomycetota > Rhodococcus)
Genes are placed on KEGG's reference pathway by orthology. The organism may not use every step.
Class: Metabolism > Metabolism of terpenoids and polyketides

dTDP-L-Rha biosynthesis, Glc-1P => dTDP-L-Rha (module M00793, complete in this genome):
1) D-Glucose 1-phosphate => dTDP-glucose. dTTP + D-Glucose 1-phosphate <=> Diphosphate + dTDP-glucose (R02328, EC 2.7.7.24). Catalysed by glucose-1-phosphate thymidylyltransferase: A4U64_23175.
2) dTDP-glucose => dTDP-4-oxo-6-deoxy-D-glucose. dTDP-glucose <=> dTDP-4-oxo-6-deoxy-D-glucose + H2O (R06513, EC 4.2.1.46). Catalysed by dTDP-glucose 4,6-dehydratase: A4U64_23170.
3) dTDP-4-oxo-6-deoxy-D-glucose <=> dTDP-4-dehydro-beta-L-rhamnose (R06514, EC 5.1.3.13). Catalysed by dTDP-4-dehydrorhamnose 3,5-epimerase: A4U64_17055, A4U64_23180.
4) dTDP-4-dehydro-beta-L-rhamnose => dTDP-L-rhamnose. dTDP-L-rhamnose + NADP+ <=> dTDP-4-dehydro-beta-L-rhamnose + NADPH + H+ (R02777, EC 1.1.1.133). Catalysed by dTDP-4-dehydrorhamnose reductase: A4U64_07455.

Modules complete in this genome:
dTDP-L-Rha biosynthesis, Glc-1P => dTDP-L-Rha (M00793)
